One subsystem of iCyh755 (Fxe/biomodels), a genome-scale metabolic model of an organism or community that the file does not name: 11 reactions and 54 genes.
The model file names no subsystems; reactions are grouped by the subsystem or pathway that their identifiers have in BiGG, VMH, KEGG or MetaCyc, so a group may be only a fragment of its pathway.

1. succinate dehydrogenase (periplasm), EC 1.3.99.1
   Succinate [cytosol] + Plastoquinone A [periplasm] -> Fumarate [cytosol] + Plastoquinol-9 [periplasm]
   Genes: (Cyan8802_1882) and (Cyan8802_0404)

2. Mehler reaction, NADPH depedent, EC 1.6.3.2
   0.5 O2 + H+ + NADPH -> H2O + NADP  (cytosol)
   Genes: Cyan8802_0834 and Cyan8802_0685

3. cytochrome c oxidase, synechocystis (2 protons), EC 1.9.3.1
   4 H+ [cytosol] + 2 Ferrocytochrome c6 [thylakoid Lumen] + 0.5 O2 [thylakoid Lumen] -> 2 H+ [thylakoid Lumen] + 2 Ferricytochrome c6 [thylakoid Lumen] + H2O [thylakoid Lumen]
   Genes: Cyan8802_0586 and Cyan8802_0585 and Cyan8802_0584 and (Cyan8802_2038 or Cyan8802_3891)

4. cytochrome b6/f complex, EC 1.10.9.1
   2 H+ [cytosol] + 2 Ferricytochrome c6 [thylakoid Lumen] + Plastoquinol-9 [thylakoid Lumen] -> 4 H+ [thylakoid Lumen] + 2 Ferrocytochrome c6 [thylakoid Lumen] + Plastoquinone A [thylakoid Lumen]
   Genes: Cyan8802_0780 and Cyan8802_2576 and Cyan8802_0781 and Cyan8802_2577 and (Cyan8802_2038 or Cyan8802_3891)and Cyan8802_0433 and Cyan8802_2537

5. Cyclic Electron Flow, EC 1.18.1.2
   2 H+ [cytosol] + 2 Reduced ferredoxin [cytosol] + Plastoquinone A [thylakoid Lumen] -> 2 Oxidized ferredoxin [cytosol] + Plastoquinol-9 [thylakoid Lumen]
   Genes: (Cyan8802_0554 and Cyan8802_3563) or (Cyan8802_3322 and Cyan8802_3563) or (Cyan8802_1234 and Cyan8802_3563) or (Cyan8802_1824 and Cyan8802_3563) or (Cyan8802_1088 and Cyan8802_3563) or (Cyan8802_1086 and Cyan8802_3563)

6. cytochrome oxidase bd (plastocianine-8: 2 protons) (lumen)
   0.5 O2 + Plastoquinol-9 -> H2O + Plastoquinone A  (thylakoid Lumen)

7. photosystem II
   2 H+ [cytosol] + H2O [thylakoid Lumen] + Plastoquinone A [thylakoid Lumen] + 2 Photosystem 2 photon [cytosol] -> 2 H+ [thylakoid Lumen] + 0.5 O2 [thylakoid Lumen] + Plastoquinol-9 [thylakoid Lumen]
   Genes: Cyan8802_2924 and Cyan8802_1238 and Cyan8802_2536 and (Cyan8802_2041 or Cyan8802_2904 or Cyan8802_3899) and Cyan8802_3051 and Cyan8802_0053 and Cyan8802_1987 and Cyan8802_4187 and Cyan8802_1672 and Cyan8802_2844 and Cyan8802_0550 and Cyan8802_4391 and Cyan8802_3575 and Cyan8802_3050 and Cyan8802_3877 and Cyan8802_4370 and Cyan8802_3021 and Cyan8802_3635

8. cytochrome b6/f complex, EC 1.10.9.1
   2 H+ [cytosol] + 2 Oxidized plastocyanin [thylakoid Lumen] + Plastoquinol-9 [thylakoid Lumen] -> 4 H+ [thylakoid Lumen] + 2 Reduced plastocyanin [thylakoid Lumen] + Plastoquinone A [thylakoid Lumen]
   Genes: Cyan8802_0780 and Cyan8802_2576 and Cyan8802_0781 and Cyan8802_2577 and Cyan8802_2294 and Cyan8802_0433 and Cyan8802_2537

9. cytochrome c oxidase, synechocystis (2 protons), EC 1.9.3.1
   4 H+ [cytosol] + 0.5 O2 [thylakoid Lumen] + 2 Reduced plastocyanin [thylakoid Lumen] -> 2 H+ [thylakoid Lumen] + H2O [thylakoid Lumen] + 2 Oxidized plastocyanin [thylakoid Lumen]
   Genes: (Cyan8802_0586 and Cyan8802_0585 and Cyan8802_0584) and (Cyan8802_2294)

10. photosystem I (plastocyanin)
   2 Oxidized ferredoxin [cytosol] + 2 Reduced plastocyanin [thylakoid Lumen] + 2 Photosystem 1 photon [cytosol] -> 2 Reduced ferredoxin [cytosol] + 2 Oxidized plastocyanin [thylakoid Lumen]
   Genes: Cyan8802_4142 and Cyan8802_4143 and Cyan8802_1307 and Cyan8802_0387 and Cyan8802_0128 and Cyan8802_2714 and Cyan8802_2715 and (Cyan8802_2914 or Cyan8802_0469) and Cyan8802_4024 and Cyan8802_0876

11. photosystem I (ferrocytochrome)
   2 Oxidized ferredoxin [cytosol] + 2 Ferrocytochrome c6 [thylakoid Lumen] + 2 Photosystem 1 photon [cytosol] -> 2 Reduced ferredoxin [cytosol] + 2 Ferricytochrome c6 [thylakoid Lumen]
   Genes: Cyan8802_4142 and Cyan8802_4143 and Cyan8802_1307 and Cyan8802_0387 and Cyan8802_0128 and Cyan8802_2714 and Cyan8802_2715 and (Cyan8802_2914 or Cyan8802_0469) and Cyan8802_4024 and Cyan8802_0876

Subsystem: Photosynthesis